Exchange/demand reaction in Helicobacter pylori Hp H 16
Subsystem of AGORA2 Helicobacter pylori Hp H 16, a genome-scale metabolic model of Helicobacter pylori Hp H 16, version 2.01. It holds 126 reactions and 107 genes.
Reactions are grouped by the subsystem they have in other AGORA2 strains.

reaction | equation | compartment | EC | gene rule | PMID
DM_atp_c_: Demand for ATP, Cytosolic | ATP + H2O → ADP + H+ + phosphate | cytoplasm | - | - | -
dreplication: DNA replication | → DNA replication | cytoplasm | - | unknown gene and (AYS25_RS00430 or WP_001151038.1) and unknown genes and AYS25_RS03665 and unknown genes and AYS25_RS04515 and unknown gene and (AYS25_RS03670 or WP_001181959.1) and AYS25_RS07685 and unknown gene and (AYS25_RS01370 or WP_000601523.1) and unknown gene and AYS25_RS00700 and unknown genes and AYS25_RS00360 and unknown gene and (WP_000482490.1 or AYS25_RS06610) and AYS25_RS07335 and (AYS25_RS01915 or WP_000681447.1 or AYS25_RS05790 or WP_000655378.1 or WP_001066149.1 or AYS25_RS08040) | -
pbiosynthesis: Protein biosynthesis | → Protein biosynthesis | cytoplasm | - | AYS25_RS06955 and AYS25_RS03545 and AYS25_RS01740 and AYS25_RS06935 and AYS25_RS06350 and AYS25_RS05650 and AYS25_RS06910 and AYS25_RS03985 and AYS25_RS07890 and AYS25_RS03320 and AYS25_RS06965 and AYS25_RS06865 and AYS25_RS06345 and AYS25_RS02895 and AYS25_RS06125 and AYS25_RS01030 and AYS25_RS00780 and AYS25_RS06845 and AYS25_RS06650 and AYS25_RS01950 and AYS25_RS00860 and AYS25_RS06945 and AYS25_RS06980 and AYS25_RS04525 and AYS25_RS06870 and AYS25_RS06930 and AYS25_RS02215 and AYS25_RS06905 and AYS25_RS02790 and AYS25_RS06900 and AYS25_RS06960 and AYS25_RS06970 and unknown gene and AYS25_RS00775 and AYS25_RS06915 and AYS25_RS03730 and (WP_001223446.1 or AYS25_RS06065) and AYS25_RS06605 and AYS25_RS03620 and AYS25_RS01955 and AYS25_RS07585 and AYS25_RS06330 and AYS25_RS02785 and AYS25_RS06890 and AYS25_RS06335 and AYS25_RS02300 and AYS25_RS06950 and AYS25_RS06115 and AYS25_RS01705 and AYS25_RS06985 and AYS25_RS05580 and AYS25_RS06855 and AYS25_RS06615 and AYS25_RS06585 and AYS25_RS00625 and AYS25_RS06895 and AYS25_RS03935 and unknown genes and (WP_000126871.1 or AYS25_RS00310) and AYS25_RS06860 and AYS25_RS05170 and AYS25_RS07755 and AYS25_RS06355 and AYS25_RS06095 and AYS25_RS06380 and AYS25_RS01735 and AYS25_RS06920 and AYS25_RS01940 and AYS25_RS05635 and AYS25_RS06975 and AYS25_RS00080 and AYS25_RS01065 and AYS25_RS06940 and AYS25_RS04920 and AYS25_RS06310 and AYS25_RS06925 | -
rtranscription: RNA transcription | → RNA transcription | cytoplasm | - | AYS25_RS04645 and AYS25_RS06340 and AYS25_RS06850 and (AYS25_RS00605 or WP_001878640.1) and (AYS25_RS01760 or WP_000725868.1) and (WP_001112505.1 or AYS25_RS07750) and unknown gene and AYS25_RS06340 and unknown genes and AYS25_RS07410 and AYS25_RS06100 and unknown gene | -
Boundary reactions, cytoplasm, leaves the system: 4-Hydroxy-benzyl alcohol; 5-deoxyribose; 5-Methylthio-D-ribose; S-Adenosyl-4-methylthio-2-oxobutanoate; Sodium; Biotin; 5-Deoxyadenosine; L-homocysteine.
Boundary reactions, cytoplasm, both ways: 4,5-dihydroxy-2,3-pentanedione; Produced biomass; Sulfur.
Boundary reactions, extracellular, both ways: 7-Aminoclonazepam; chenodeoxycholate; Acetate; Acetoacetate; Adenine; Adenosylcobalamin; 2-Oxoglutarate; L-alanine; L-alanyl-L-aspartate; L-alanyl-L-glutamine; L-alanyl-L-glutamate; L-alanylglycine; L-alanyl-L-histidine; L-alanyl-L-leucine; L-alanyl-L-threonine; 7-Amino Nitrozepam; D-Arabinose; L-arginine; L-asparagine; L-aspartate; Biotin; Butyrate; benzoate; Benzamide; calcium(2+); L-cysteinylglycine; Chloramphenicol; Cholate; Chloride; Carbon dioxide; Co2+; Cu2+; L-cysteine; Clonazepam; deoxycholic acid; laurate; glycochenodeoxycholate; Fe2+; Fe3+; Folate; Fumarate; D-Galactose; glycocholate; D-glucose; D-gluconate; L-glutamine; L-glutamate; Glycine; Glycyl-L-asparagine; Glycyl-L-aspartate; glycine betaine; Gly-Cys; Glycyl-L-glutamine; Glycyl-L-glutamate; Glycylleucine; Glycyl-L-methionine; Glycylphenylalanine; Glycylproline; Glycyl-L-tyrosine; proton; Water; Hydrogen sulfide; L-histidine; Hypoxanthine; L-isoleucine; potassium; L-lactate; L-leucine; L-lysine; L-malate; D-Methionine; L-methionine; L-methionyl-L-alanine; L-methionine-R-sulfoxide; L-Methionine Sulfoxide; magnesium; Mn2+; Menaquinone 8; Sodium; Nicotinamide; Nitrosochloramphenicol; Ammonium; nickel; Nitrite; Nitrazepam, Benzalin, Neozepam; O2; L-phenylalanine; Protoheme; hydrogenphosphate; Pimelate; (R)-Pantothenate; Diphosphate; L-proline; Putrescine; Pyridoxine; Pyruvate; Riboflavin; L-serine; sulfate; Spermidine; Succinate; Taurine; taurocholate; taurochenodeoxycholate; Taurodeoxycholic acid; Thiamin; Thymidine; tetradecanoate (n-C14:0); Urea; L-valine; Zinc.

Genes: AYS25_RS00430, WP_001151038.1, AYS25_RS03665, AYS25_RS04515, AYS25_RS03670, WP_001181959.1, AYS25_RS07685, AYS25_RS01370, WP_000601523.1, AYS25_RS00700, AYS25_RS00360, WP_000482490.1, AYS25_RS06610, AYS25_RS07335, AYS25_RS01915, WP_000681447.1, AYS25_RS05790, WP_000655378.1, WP_001066149.1, AYS25_RS08040, AYS25_RS06955, AYS25_RS03545, AYS25_RS01740, AYS25_RS06935, AYS25_RS06350, AYS25_RS05650, AYS25_RS06910, AYS25_RS03985, AYS25_RS07890, AYS25_RS03320, AYS25_RS06965, AYS25_RS06865, AYS25_RS06345, AYS25_RS02895, AYS25_RS06125, AYS25_RS01030, AYS25_RS00780, AYS25_RS06845, AYS25_RS06650, AYS25_RS01950, AYS25_RS00860, AYS25_RS06945, AYS25_RS06980, AYS25_RS04525, AYS25_RS06870, AYS25_RS06930, AYS25_RS02215, AYS25_RS06905, AYS25_RS02790, AYS25_RS06900, AYS25_RS06960, AYS25_RS06970, AYS25_RS00775, AYS25_RS06915, AYS25_RS03730, WP_001223446.1, AYS25_RS06065, AYS25_RS06605, AYS25_RS03620, AYS25_RS01955, AYS25_RS07585, AYS25_RS06330, AYS25_RS02785, AYS25_RS06890, AYS25_RS06335, AYS25_RS02300, AYS25_RS06950, AYS25_RS06115, AYS25_RS01705, AYS25_RS06985, AYS25_RS05580, AYS25_RS06855, AYS25_RS06615, AYS25_RS06585, AYS25_RS00625, AYS25_RS06895, AYS25_RS03935, WP_000126871.1, AYS25_RS00310, AYS25_RS06860, AYS25_RS05170, AYS25_RS07755, AYS25_RS06355, AYS25_RS06095, AYS25_RS06380, AYS25_RS01735, AYS25_RS06920, AYS25_RS01940, AYS25_RS05635, AYS25_RS06975, AYS25_RS00080, AYS25_RS01065, AYS25_RS06940, AYS25_RS04920, AYS25_RS06310, AYS25_RS06925, AYS25_RS04645, AYS25_RS06340, AYS25_RS06850, AYS25_RS00605, WP_001878640.1, AYS25_RS01760, WP_000725868.1, WP_001112505.1, AYS25_RS07750, AYS25_RS07410, AYS25_RS06100